RA8 (SystemsBioinformatics/pub-data): L-serine biosynthesis
Organism: Pseudomonas putida KT2440
3 reactions and 3 genes.

1. 3-phosphoserine phosphatase;3-phospho-L-serine phosphatase;L-3-phosphoserine phosphatase, EC 3.1.3.3
   3-phospho-L-serine + H2O => phosphate + L-serine  (system)
   Genes: PP_4909

2. phosphoserine aminotransferase;3-phosphoserine aminotransferase, EC 2.6.1.52
   2-oxoglutarate + 3-phospho-L-serine <=> 3-phospho-hydroxypyruvate + L-glutamate  (system)
   Genes: PP_1768

3. 3-phosphoglycerate dehydrogenase;D-3-phosphoglycerate dehydrogenase, EC 1.1.1.95
   3-phospho-D-glycerate + NAD+ <=> 3-phospho-hydroxypyruvate + NADH + H+  (system)
   Genes: PP_5155

Genes: PP_4909, PP_1768, PP_5155